Pathway: Aminoacyl-tRNA biosynthesis - Clostridium botulinum H04402 065
KEGG pathway cbj00970
Organism: Clostridium botulinum H04402 065 (Prokaryotes > Bacteria > Clostridia > Clostridium)
Derived from the reference map by orthology, which does not show that the pathway is active here.
Class: Genetic Information Processing > Translation

Reactions:
  L-Tyrosine => L-Tyrosyl-tRNA(Tyr). ATP + L-Tyrosine + tRNA(Tyr) <=> AMP + Diphosphate + L-Tyrosyl-tRNA(Tyr) (R02918, EC 6.1.1.1). Catalysed by tyrosyl-tRNA synthetase: H04402_01274, H04402_03406.
  L-Alanine => L-Alanyl-tRNA. ATP + L-Alanine + tRNA(Ala) <=> AMP + Diphosphate + L-Alanyl-tRNA (R03038, EC 6.1.1.7). Catalysed by alanyl-tRNA synthetase: H04402_02664.
  L-Arginine => L-Arginyl-tRNA(Arg). ATP + L-Arginine + tRNA(Arg) <=> AMP + Diphosphate + L-Arginyl-tRNA(Arg) (R03646, EC 6.1.1.19). Catalysed by arginyl-tRNA synthetase: H04402_01150.
  L-Aspartate => L-Aspartyl-tRNA(Asn). ATP + L-Aspartate + tRNA(Asn) <=> AMP + Diphosphate + L-Aspartyl-tRNA(Asn) (R03647, EC 6.1.1.23). Catalysed by nondiscriminating aspartyl-tRNA synthetase: H04402_01093.
  L-Asparagine => L-Asparaginyl-tRNA(Asn). ATP + L-Asparagine + tRNA(Asn) <=> AMP + Diphosphate + L-Asparaginyl-tRNA(Asn) (R03648, EC 6.1.1.22). Catalysed by asparaginyl-tRNA synthetase: H04402_00657.
  L-Asparaginyl-tRNA(Asn) => L-Aspartyl-tRNA(Asn). L-Asparaginyl-tRNA(Asn) + L-Glutamate + Orthophosphate + ADP <=> L-Aspartyl-tRNA(Asn) + L-Glutamine + ATP + H2O (R04212, EC 6.3.5.6). Catalysed by aspartyl-tRNA(Asn)/glutamyl-tRNA(Gln) amidotransferase subunit A: H04402_03352; aspartyl-tRNA(Asn)/glutamyl-tRNA(Gln) amidotransferase subunit B: H04402_03351; aspartyl-tRNA(Asn)/glutamyl-tRNA(Gln) amidotransferase subunit C: H04402_03353.
  L-Cysteine => L-Cysteinyl-tRNA(Cys). ATP + L-Cysteine + tRNA(Cys) <=> AMP + Diphosphate + L-Cysteinyl-tRNA(Cys) (R03650, EC 6.1.1.16). Catalysed by cysteinyl-tRNA synthetase: H04402_03605.
  L-Glutamate => L-Glutamyl-tRNA(Gln). ATP + L-Glutamate + tRNA(Gln) <=> AMP + Diphosphate + L-Glutamyl-tRNA(Gln) (R03651, EC 6.1.1.24). Catalysed by nondiscriminating glutamyl-tRNA synthetase: H04402_01171.
  Glutaminyl-tRNA => L-Glutamyl-tRNA(Gln). Glutaminyl-tRNA + L-Glutamate + Orthophosphate + ADP <=> L-Glutamyl-tRNA(Gln) + L-Glutamine + ATP + H2O (R03905, EC 6.3.5.7). Catalysed by aspartyl-tRNA(Asn)/glutamyl-tRNA(Gln) amidotransferase subunit A: H04402_03352; aspartyl-tRNA(Asn)/glutamyl-tRNA(Gln) amidotransferase subunit B: H04402_03351; aspartyl-tRNA(Asn)/glutamyl-tRNA(Gln) amidotransferase subunit C: H04402_03353.
  Glycine => Glycyl-tRNA(Gly). ATP + Glycine + tRNA(Gly) <=> AMP + Diphosphate + Glycyl-tRNA(Gly) (R03654, EC 6.1.1.14). Catalysed by glycyl-tRNA synthetase: H04402_03621.
  L-Histidine => L-Histidyl-tRNA(His). ATP + L-Histidine + tRNA(His) <=> AMP + Diphosphate + L-Histidyl-tRNA(His) (R03655, EC 6.1.1.21). Catalysed by histidyl-tRNA synthetase: H04402_03127.
  L-Isoleucine => L-Isoleucyl-tRNA(Ile). ATP + L-Isoleucine + tRNA(Ile) <=> AMP + Diphosphate + L-Isoleucyl-tRNA(Ile) (R03656, EC 6.1.1.5). Catalysed by isoleucyl-tRNA synthetase: H04402_00090.
  L-Leucine => L-Leucyl-tRNA. ATP + L-Leucine + tRNA(Leu) <=> AMP + Diphosphate + L-Leucyl-tRNA (R03657, EC 6.1.1.4). Catalysed by leucyl-tRNA synthetase: H04402_00175.
  L-Lysine => L-Lysyl-tRNA. ATP + L-Lysine + tRNA(Lys) <=> AMP + Diphosphate + L-Lysyl-tRNA (R03658, EC 6.1.1.6). Catalysed by lysyl-tRNA synthetase, class II: H04402_03622.
  L-Methionine => L-Methionyl-tRNA. ATP + L-Methionine + tRNA(Met) <=> AMP + Diphosphate + L-Methionyl-tRNA (R03659, EC 6.1.1.10). Catalysed by methionyl-tRNA synthetase: H04402_00068.
  L-Methionyl-tRNA + 10-Formyltetrahydrofolate <=> Tetrahydrofolate + N-Formylmethionyl-tRNA (R03940, EC 2.1.2.9). Catalysed by methionyl-tRNA formyltransferase: H04402_02537.
  L-Phenylalanine => L-Phenylalanyl-tRNA(Phe). ATP + L-Phenylalanine + tRNA(Phe) <=> AMP + Diphosphate + L-Phenylalanyl-tRNA(Phe) (R03660, EC 6.1.1.20). Catalysed by phenylalanyl-tRNA synthetase alpha chain: H04402_03213; phenylalanyl-tRNA synthetase beta chain: H04402_03212.
  L-Proline => L-Prolyl-tRNA(Pro). ATP + L-Proline + tRNA(Pro) <=> AMP + Diphosphate + L-Prolyl-tRNA(Pro) (R03661, EC 6.1.1.15). Catalysed by prolyl-tRNA synthetase: H04402_03437, H04402_03607, H04402_03608.
  L-Serine => L-Seryl-tRNA(Ser). ATP + L-Serine + tRNA(Ser) <=> AMP + Diphosphate + L-Seryl-tRNA(Ser) (R03662, EC 6.1.1.11). Catalysed by seryl-tRNA synthetase: H04402_00015, H04402_00534.
  L-Threonine => L-Threonyl-tRNA(Thr). ATP + L-Threonine + tRNA(Thr) <=> AMP + Diphosphate + L-Threonyl-tRNA(Thr) (R03663, EC 6.1.1.3). Catalysed by threonyl-tRNA synthetase: H04402_03220.
  L-Tryptophan => L-Tryptophanyl-tRNA(Trp). ATP + L-Tryptophan + tRNA(Trp) <=> AMP + Diphosphate + L-Tryptophanyl-tRNA(Trp) (R03664, EC 6.1.1.2). Catalysed by tryptophanyl-tRNA synthetase: H04402_03414.
  L-Valine => L-Valyl-tRNA(Val). ATP + L-Valine + tRNA(Val) <=> AMP + Diphosphate + L-Valyl-tRNA(Val) (R03665, EC 6.1.1.9). Catalysed by valyl-tRNA synthetase: H04402_03246.
  L-Aspartate => L-Aspartyl-tRNA(Asp). tRNA(Asp) + L-Aspartate + ATP <=> L-Aspartyl-tRNA(Asp) + Diphosphate + AMP (R05577, EC 6.1.1.12, 6.1.1.23). Catalysed by aspartyl-tRNA synthetase: H04402_03126; nondiscriminating aspartyl-tRNA synthetase: H04402_01093.
  L-Glutamate => L-Glutamyl-tRNA(Glu). tRNA(Glu) + L-Glutamate + ATP <=> L-Glutamyl-tRNA(Glu) + Diphosphate + AMP (R05578, EC 6.1.1.24). Catalysed by nondiscriminating glutamyl-tRNA synthetase: H04402_01171.
  L-Serine => L-Seryl-tRNA(Sec). ATP + L-Serine + tRNA(Sec) <=> AMP + Diphosphate + L-Seryl-tRNA(Sec) (R08218, EC 6.1.1.11). Catalysed by seryl-tRNA synthetase: H04402_00015, H04402_00534.
  L-Seryl-tRNA(Sec) => L-Selenocysteinyl-tRNA(Sec). L-Seryl-tRNA(Sec) + Selenophosphoric acid <=> L-Selenocysteinyl-tRNA(Sec) + Orthophosphate (R08219, EC 2.9.1.1). Catalysed by L-seryl-tRNA(Ser) seleniumtransferase: H04402_03070.

Other genes on the map:
  tRNA-Ala-1: tRNA-Ala [K14218]
  tRNA-Ala-2: tRNA-Ala [K14218]
  tRNA-Ala-3: tRNA-Ala [K14218]
  tRNA-Arg-1: tRNA-Arg [K14219]
  tRNA-Arg-2: tRNA-Arg [K14219]
  tRNA-Arg-3: tRNA-Arg [K14219]
  tRNA-Arg-4: tRNA-Arg [K14219]
  tRNA-Arg-5: tRNA-Arg [K14219]
  tRNA-Arg-6: tRNA-Arg [K14219]
  tRNA-Asn-1: tRNA-Asn [K14220]
  tRNA-Asn-2: tRNA-Asn [K14220]
  tRNA-Asn-3: tRNA-Asn [K14220]
  tRNA-Asp-1: tRNA-Asp [K14221]
  tRNA-Asp-2: tRNA-Asp [K14221]
  tRNA-Cys-1: tRNA-Cys [K14222]
  tRNA-Cys-2: tRNA-Cys [K14222]
  tRNA-Gln-1: tRNA-Gln [K14223]
  tRNA-Gln-2: tRNA-Gln [K14223]
  tRNA-Gln-3: tRNA-Gln [K14223]
  tRNA-Glu: tRNA-Glu [K14224]
  tRNA-Gly-1: tRNA-Gly [K14225]
  tRNA-Gly-2: tRNA-Gly [K14225]
  tRNA-Gly-3: tRNA-Gly [K14225]
  tRNA-Gly-4: tRNA-Gly [K14225]
  tRNA-Gly-5: tRNA-Gly [K14225]
  tRNA-Gly-6: tRNA-Gly [K14225]
  tRNA-Gly-7: tRNA-Gly [K14225]
  tRNA-Gly-8: tRNA-Gly [K14225]
  tRNA-His-1: tRNA-His [K14226]
  tRNA-His-2: tRNA-His [K14226]
  tRNA-Ile-1: tRNA-Ile [K14227]
  tRNA-Ile-2: tRNA-Ile [K14227]
  tRNA-Leu-1: tRNA-Leu [K14228]
  tRNA-Leu-2: tRNA-Leu [K14228]
  tRNA-Leu-3: tRNA-Leu [K14228]
  tRNA-Leu-4: tRNA-Leu [K14228]
  tRNA-Leu-5: tRNA-Leu [K14228]
  tRNA-Leu-6: tRNA-Leu [K14228]
  tRNA-Lys-1: tRNA-Lys [K14229]
  tRNA-Lys-2: tRNA-Lys [K14229]
  tRNA-Lys-3: tRNA-Lys [K14229]
  tRNA-Lys-4: tRNA-Lys [K14229]
  tRNA-Lys-5: tRNA-Lys [K14229]
  tRNA-Lys-6: tRNA-Lys [K14229]
  tRNA-Lys-7: tRNA-Lys [K14229]
  tRNA-Met-1: tRNA-Met [K14230]
  tRNA-Met-2: tRNA-Met [K14230]
  tRNA-Met-3: tRNA-Met [K14230]
  tRNA-Met-4: tRNA-Met [K14230]
  tRNA-Met-5: tRNA-Met [K14230]
  tRNA-Met-6: tRNA-Met [K14230]
  tRNA-Met-7: tRNA-Met [K14230]
  tRNA-Phe-1: tRNA-Phe [K14231]
  tRNA-Phe-2: tRNA-Phe [K14231]
  tRNA-Phe-3: tRNA-Phe [K14231]
  tRNA-Pro-1: tRNA-Pro [K14232]
  tRNA-Pro-2: tRNA-Pro [K14232]
  tRNA-Pro-3: tRNA-Pro [K14232]
  tRNA-Ser-1: tRNA-Ser [K14233]
  tRNA-Ser-2: tRNA-Ser [K14233]
  tRNA-Ser-3: tRNA-Ser [K14233]
  tRNA-Ser-4: tRNA-Ser [K14233]
  tRNA-Ser-5: tRNA-Ser [K14233]
  tRNA-Thr-1: tRNA-Thr [K14234]
  tRNA-Thr-2: tRNA-Thr [K14234]
  tRNA-Thr-3: tRNA-Thr [K14234]
  tRNA-Trp: tRNA-Trp [K14235]
  tRNA-Tyr: tRNA-Tyr [K14236]
  tRNA-Val-1: tRNA-Val [K14237]
  tRNA-Val-2: tRNA-Val [K14237]
  tRNA-Sec: tRNA-Sec [K14238]
